filtered-Reactions.tbl (DriesClose/Validation-PaRMMoSaHN): adenosine ribonucleotides de novo biosynthesis
Organism: an organism or community that the file does not name
5 reactions and 2 genes.

reaction | equation | compartment | EC | gene rule | PMID
rxn00097_c0: ATP:AMP phosphotransferase | H+ + ATP + AMP <=> 2 ADP | cytosol | 2.7.4.3 | BPNJPA_00845 | -
rxn00838_c0: IMP:L-aspartate ligase (GDP-forming) | GTP + L-Aspartate + IMP => 2 H+ + Phosphate + GDP + Adenylosuccinate | cytosol | 6.3.4.4 | BPNJPA_09345 | -
rxn00800_c0: N6-(1,2-dicarboxyethyl)AMP AMP-lyase (fumarate-forming) | Adenylosuccinate <=> AMP + Fumarate | cytosol | 4.3.2.2 | - | -
rxn03136_c0: 1-(5'-Phosphoribosyl)-5-amino-4-(N-succinocarboxamide)-imidazole AMP-lyase | SAICAR <=> H+ + Fumarate + AICAR | cytosol | 4.3.2.2 | - | -
rxn01127_c0: ATP:dAMP phosphotransferase | H+ + ATP + dAMP <=> ADP + dADP | cytosol | 2.7.4.3 | BPNJPA_00845 | -

Genes: BPNJPA_00845, BPNJPA_09345